One subsystem of blankName (saracardoso/Metabolic_Models), a genome-scale metabolic model of Homo sapiens: 21 reactions and 45 genes.

- ATP + CoA + propanoate -> AMP + PPi + propanoyl-CoA in the cytosol. MAR00153 (EC 6.2.1.17, 6.2.1.1, 3.1.2.2), encoded by ACSS3 or ACSS2 or ACSS1. PMID 11013297, 11013297, 10843999, 11150295, 1924964, 2009071, 7341659. Closed in the default model.
- AMP + H+ + propanoyl-CoA -> CoA + propinol adenylate in the cytosol. MAR04331 (EC 6.2.1.17, 6.2.1.1), encoded by ACSS3 or ACSS2 or ACSS1. PMID 10843999, 1924964, 2009071, 2884217, 7341659. Closed in the default model.
- H2O + OAA + propanoyl-CoA -> 2-methylcitrate + CoA + H+ in the cytosol. MAR08078, no gene assigned.
- 2-oxobutyrate + CoA + NAD+ -> CO2 + NADH + propanoyl-CoA in the mitochondria. MAR03800 (EC 1.2.7.2), encoded by BCKDHB and DLD and DBT and BCKDHA. PMID 2649080, 283398, 3718468, 9381974.
- FAD + propanoyl-CoA -> acrylyl-CoA + FADH2 in the mitochondria. MAR03212 (EC 1.3.99.3), encoded by ACAD10 or ACADM or ACADS or ACAD8 or ACAD9 or ACADSB or ACAD11. Closed in the default model.
- AMP + PPi + propanoyl-CoA -> ATP + CoA + propanoate in the mitochondria. MAR03797 (EC 6.2.1.17), encoded by ACSS3 or ACSS2 or ACSS1. PMID 10843999, 11150295, 1924964, 2009071, 7341659. Closed in the default model.
- ATP + H+ + propanoate -> PPi + propinol adenylate in the mitochondria. MAR04460 (EC 6.2.1.1, 6.2.1.17), encoded by ACSS3 or ACSS2 or ACSS1. PMID 10843999, 1924964, 2009071, 2884217, 7341659. Closed in the default model.
- 2 propanoyl-CoA <-> CoA + 2-Methyl-3-Oxo-Valeryl Coenzyme A in the mitochondria. Formation of 2-Methyl-3-Oxo-Valeryl Coa (EC 2.3.1.9), encoded by ACAT1.
- H2O + 2-Methyl-3-Oxo-Valeryl Coenzyme A -> CoA + H+ + 2-Methyl-3-Oxo-Valerate in the mitochondria. Formation of 2-Methyl-3-Oxo-Valerate, no gene assigned.
- H+ + malonyl-CoA -> acetyl-CoA + CO2 in the cytosol. MAR04105 (EC 4.1.1.9), encoded by MLYCD. PMID 101148, 10455107, 15003260, 4180063, 4731972, 5578610, 9869665. Closed in the default model.
- H+ + malonyl-CoA -> acetyl-CoA + CO2 in the mitochondria. MAR04106 (EC 4.1.1.9), encoded by MLYCD. PMID 101148, 10455107, 15003260, 4180063, 4731972, 5578610, 9869665. Closed in the default model.
- H+ + malonyl-CoA -> acetyl-CoA + CO2 in the peroxisome. MAR04107 (EC 4.1.1.9), encoded by MLYCD. PMID 101148, 10455107, 15003260, 4180063, 4731972, 5578610, 9869665. Closed in the default model.
- ATP + H+ + propanoate -> PPi + propinol adenylate in the cytosol. MAR04459 (EC 6.2.1.1, 6.2.1.17), encoded by ACSS3 or ACSS2 or ACSS1. PMID 10843999, 1924964, 2009071, 2884217, 7341659. Closed in the default model.
- acetoacetate + H+ -> acetone + CO2 in the mitochondria. MAR04464 (EC 4.1.1.4), no gene assigned. PMID 4076528, 4624981, 963888.
- 3-hydroxypropionyl-CoA + H2O -> CoA + H+ + hydracrylate in the mitochondria. MAR04741 (EC 3.1.2.4), encoded by HIBCH. PMID 10989434, 8188708, 8824301.
- hydracrylate + NAD+ -> 3-oxopropanoate + H+ + NADH in the mitochondria. MAR04497 (EC 1.1.1.59), encoded by DHCR24. PMID 13672942. Closed in the default model.
- 3-oxopropanoate + CoA + NAD+ -> acetyl-CoA + CO2 + NADH in the mitochondria. MAR04282 (EC 1.2.1.18, 1.2.1.27), encoded by ALDH6A1. PMID 10989432, 1527093, 2768248, 4285894. Closed in the default model.
- 2 H+ + malonyl-CoA + NADPH -> H2O + NADP+ + 3-oxopropionyl-CoA in the mitochondria. MAR09803, no gene assigned. Closed in the default model.
- 3-hydroxypropionyl-CoA + NADP+ -> H+ + NADPH + 3-oxopropionyl-CoA in the mitochondria. MAR09804 (EC 1.1.1.-), encoded by HSD17B14 or HSD3B7 or DHRS2 or HTATIP2 or RDH10 or MDH1B or RDH12 or CBR4 or CTBP1 or RDH13 or BDH2 or HSD11B1L or SDR9C7 or SDR16C5 or HSD11B2 or SDR42E2 or SDR42E1 or WWOX or AKR1C1 or ADH5 or AKR1B10 or HSD17B11 or AKR1C4 or HSD17B8 or AKR1B15 or RDH14. Closed in the default model.
- ATP + CoA + propanoate -> ADP + Pi + propanoyl-CoA in the cytosol. Acetate Coenzyme A Ligase (ADP-Forming) (EC 6.2.1.13), encoded by ACSS2. PMID 10843999. Closed in the default model.
- H+ + NADH + 2-Methyl-3-Oxo-Valerate <-> NAD+ + 2-Methyl-3-Hydroxy-Valerate in the cytosol. Formation of 2-Methyl-3-Hydroxy-Valerate, no gene assigned.

Subsystem: Propanoate metabolism